Polycyclic aromatic hydrocarbon degradation in Erwinia billingiae (strain Eb661)
Subsystem of Path2Models BMID000000141776, a genome-scale metabolic model of Erwinia billingiae (strain Eb661). It holds 4 reactions and 3 genes.
The model assigns no subsystems; reactions are grouped by the KEGG pathway of their KEGG reaction, so a group may be only a fragment of its pathway. Arrows are two-way because the pipeline did not curate directions.

- H(+) + 4,5-dihydroxyphthalate(2-) ⇌ CO(2) + 3,4-dihydroxybenzoate in the intracellular. 4,5-Dihydroxyphthalate carboxy-lyase (3,4-dihydroxybenzoate-forming) (EC 4.1.1.55), encoded by EBC_RS07865 or MetaCyc_GHYX_1280_MONOMER. KEGG R01635.
- H(+) + 4-Carboxy-2-hydroxymuconate semialdehyde ⇌ 3,4-dihydroxybenzoate + dioxygen in the intracellular. Protocatechuate:oxygen 4,5-oxidoreductase (decyclizing) (EC 1.13.11.8), encoded by MetaCyc_GHYX_572_MONOMER. KEGG R01632.
- 2 H(+) + 3-carboxy-cis,cis-muconate(3-) ⇌ 3,4-dihydroxybenzoate + dioxygen in the intracellular. Protocatechuate:oxygen 3,4-oxidoreductase (decyclizing) (EC 1.13.11.3), no gene assigned. KEGG R01631.
- H(+) + 4-Hydroxyphthalate ⇌ CO(2) + 3-hydroxybenzoate in the intracellular. 4-Hydroxyphthalate carboxy-lyase (EC 4.1.1.55), encoded by EBC_RS07865. KEGG R05375.